Pathway: Phosphonate and phosphinate metabolism - Brucella suis bv. 2 Bs364CITA
KEGG pathway bsuc00440
Organism: Brucella suis bv. 2 Bs364CITA (Prokaryotes > Bacteria > Alphaproteobacteria > Brucella)
The steps and any description are KEGG's general ones. This genome's genes are matched to them by orthology.
Class: Metabolism > Metabolism of other amino acids

Natural products containing carbon-phosphorous bonds, so-called C-P compounds, are derivatives of phosphonate and phosphinate with substitution of alkyl group for hydrogen of phosphorus-hydrogen bonds. C-P compounds have been found in many organisms, but only protists and bacteria, mostly Actinobacteria, have biosynthetic capacity. A common reaction in the biosynthetic pathway is C-P bond forming reaction from phosphoenolpyruvate (PEP) to phosphonopyruvate (PnPy) catalyzed by PEP phosphomutase. 2-Aminoethylphosphonate (AEP) is the most abundant C-P compound in the natural world. AEP derivatives include phosphonoprotein, phosphonoglycan, and phosphonolipid. Other known C-P compounds are bioactive substances used in medicine (antibiotics) and agriculture (herbicide) such as fosfomycin, FR-33289, rhizocticin, and bialaphos.

Reactions:
* alpha-D-Ribose 1-methylphosphonate 5-triphosphate => alpha-D-Ribose 1-methylphosphonate 5-phosphate. alpha-D-Ribose 1-methylphosphonate 5-triphosphate + H2O <=> alpha-D-Ribose 1-methylphosphonate 5-phosphate + Diphosphate (R10186, EC 3.6.1.63). Catalysed by alpha-D-ribose 1-methylphosphonate 5-triphosphate diphosphatase: phnM (BSSP2_I0869).
* alpha-D-Ribose 1,2-cyclic phosphate 5-phosphate => D-Ribose 1,5-bisphosphate. alpha-D-Ribose 1,2-cyclic phosphate 5-phosphate + H2O <=> D-Ribose 1,5-bisphosphate (R10205, EC 3.1.4.55). Catalysed by phosphoribosyl 1,2-cyclic phosphate phosphodiesterase: BSSP2_I1012.

Compounds on the reference map, across all species:
Pyruvate; Acetate; Glycine; Formate; Phosphoenolpyruvate; Acetaldehyde; D-Ribose 5-phosphate; D-Ribose 1,5-bisphosphate; Methane; 3-Phosphonopyruvate; Phosphonoacetaldehyde; 2-Aminoethylphosphonate; L-Phosphinothricin; 2-Amino-3-phosphonopropanoate; CMP-2-aminoethylphosphonate; CMP-N-trimethyl-2-aminoethylphosphonate; Diacylglyceryl-2-aminoethylphosphonate; Diacylglyceryl-N-trimethyl-2-aminoethylphosphonate; Lipophosphonoglycan; (2-Amino-1-hydroxyethyl)phosphonate; N-Monomethyl-2-aminoethylphosphonate; N-Dimethyl-2-aminoethylphosphonate; Ceramide 2-aminoethylphosphonate; Phosphonoacetate; Ciliatocholate; 1-Carboxyvinyl carboxyphosphonate; 3-(Hydrohydroxyphosphoryl)pyruvate; 2-Hydroxyethylphosphonate; Hydroxymethylphosphonate; Phosphonoformate; Bialaphos; N-Trimethyl-2-aminoethylphosphonate; Rhizocticin B; 2-Oxo-4-phosphonobutanoate; FR 900098; Formylphosphonate; Rhizocticin A; Phosphonoformyl-CMP; 2-Phosphinomethylmalate; Deamino-alpha-keto-demethylphosphinothricin; N-Acetyldemethylphosphinothricin; N-Acetyldemethylphosphinothricin tripeptide; N-Acetylbialaphos; N-Acetylphosphinothricin; Rhizocticin C; Rhizocticin D; Demethylphosphinothricin; Methylphosphonate; alpha-D-Ribose 1-methylphosphonate 5-triphosphate; alpha-D-Ribose 1-methylphosphonate 5-phosphate; alpha-D-Ribose 1,2-cyclic phosphate 5-phosphate; D-Ribose 2,5-bisphosphate; 3-Phosphinomethylmalate; 2-Acetamidoethylphosphonate; N-Ethylacetamide; (R)-2-(Phosphonomethyl)malate; (1R)-(2-Amino-1-hydroxyethyl)phosphonate

Related pathways:
* Glycolysis / Gluconeogenesis; Pentose phosphate pathway; Glycine, serine and threonine metabolism
